1249654.3 (emmamglass/Bacterial_Pathogens_GENRE_Database): Glycine, serine and threonine metabolism
Organism: Ehrlichia chaffeensis str. Osceola
10 reactions and 11 genes.
The model file names no subsystems; reactions are grouped by the subsystem or pathway that their identifiers have in BiGG, VMH, KEGG or MetaCyc, so a group may be only a fragment of its pathway.
Gene identifiers with a prefix, such as ech:ECH_0780, appear to be sequence matches in KEGG and can belong to other species.

1. Cdp-Diacylglycerol:L-Serine 3-Phosphatidyltransferase, EC 2.7.8.8
   L-Serine + CDP-diacylglycerol ⇌ ps_BS + CMP + H+  (cytosol)
   Genes: ech:ECH_0780

2. 5,10-Methylenetetrahydrofolate:glycine hydroxymethyltransferase, EC 2.1.2.1
   L-Serine + Tetrahydrofolate ⇌ H2O + Glycine + 5-10-Methylenetetrahydrofolate  (cytosol)
   Genes: ech:ECH_0311

3. 5-aminolevulinate synthase, EC 2.3.1.37
   Glycine + H+ + Succinyl-CoA ⇌ 5-Aminolevulinate + CoA + CO2  (cytosol)
   Genes: ech:ECH_0092

4. S-Aminomethyldihydrolipoylprotein:(6S)-Tetrahydrofolate Aminomethyltransferase (Ammonia-Forming), EC 2.1.2.10
   S-Aminomethyldihydrolipoylprotein + Tetrahydrofolate ⇌ NH3 + 5-10-Methylenetetrahydrofolate + Dihydrolipolprotein  (cytosol)
   Genes: mym:A176_000558

5. dihydrolipoylprotein:NAD+ oxidoreductase, EC 1.8.1.4
   Dihydrolipolprotein + NAD ⇌ Lipoylprotein + NADH + H+  (cytosol)
   Genes: ech:ECH_0992 or ech:ECH_0509

6. R09800, EC 3.5.4.44
   Ectoine + H2O ⇌ (2S)-2-acetamido-4-aminobutanoate  (cytosol)
   Genes: vna:PN96_17665

7. Aspartate Kinase, EC 2.7.2.4
   ATP + L-Aspartate ⇌ 4-Phospho-L-aspartate + ADP  (cytosol)
   Genes: ech:ECH_1001

8. Aspartate-Semialdehyde Dehydrogenase, EC 1.2.1.11
   NADPH + H+ + 4-Phospho-L-aspartate ⇌ L-Aspartate4-semialdehyde + NADP + Phosphate  (cytosol)
   Genes: ech:ECH_0016 or kci:CKCE_0405

9. O-Phospho-L-homoserine phospho-lyase (adding water), EC 4.2.3.1, 4.2.99.2
   O-Phospho-L-homoserine + H2O → Phosphate + L-Threonine  (cytosol)
   Genes: cff:CFF8240_1082

10. L-Serine Hydro-Lyase (Adding Hydrogen Sulfide, L-Cysteine-Forming), EC 4.2.1.22
   L-Serine + H+ + H2S ⇌ H2O + L-Cysteine  (cytosol)